A KEGG organism pathway
Organism: Chryseobacterium wangxinyae (Prokaryotes > Bacteria > Bacteroidota > Chryseobacterium)
Derived from the reference map by orthology, which does not show that the pathway is active here.
Only part of this genome's gene assignments is listed here.

## Reaction sequence 1
1) Dimethylallyl diphosphate + Isopentenyl diphosphate <=> Geranyl diphosphate. Dimethylallyl diphosphate + Isopentenyl diphosphate <=> Diphosphate + Geranyl diphosphate (R01658, EC 2.5.1.1). Catalysed by geranylgeranyl diphosphate synthase, type II: PGH12_07415.
2) Geranyl diphosphate + Isopentenyl diphosphate <=> trans,trans-Farnesyl diphosphate. Geranyl diphosphate + Isopentenyl diphosphate <=> Diphosphate + trans,trans-Farnesyl diphosphate (R02003, EC 2.5.1.10). Catalysed by geranylgeranyl diphosphate synthase, type II: PGH12_07415.
3) trans,trans-Farnesyl diphosphate + Isopentenyl diphosphate <=> Geranylgeranyl diphosphate. trans,trans-Farnesyl diphosphate + Isopentenyl diphosphate <=> Diphosphate + Geranylgeranyl diphosphate (R02061, EC 2.5.1.29). Catalysed by geranylgeranyl diphosphate synthase, type II: PGH12_07415.

## Further reactions
- L-Glutamate <=> L-Glutamyl-tRNA(Glu). tRNA(Glu) + L-Glutamate + ATP <=> L-Glutamyl-tRNA(Glu) + Diphosphate + AMP (R05578, EC 6.1.1.17). Catalysed by glutamyl-tRNA synthetase: gltX (PGH12_10400).
- L-Glutamyl-tRNA(Glu) <=> (S)-4-Amino-5-oxopentanoate. L-Glutamyl-tRNA(Glu) + NADPH + H+ <=> (S)-4-Amino-5-oxopentanoate + tRNA(Glu) + NADP+ (R04109, EC 1.2.1.70). Catalysed by glutamyl-tRNA reductase: hemA (PGH12_13340).
- Glycine <=> Ammonia. Glycine + Tetrahydrofolate + NAD+ <=> 5,10-Methylenetetrahydrofolate + Ammonia + CO2 + NADH + H+ (R01221, EC 1.4.1.27). Catalysed by dihydrolipoyl dehydrogenase: lpdA (PGH12_04395), lpdA (PGH12_05880); glycine cleavage system T protein (aminomethyltransferase): gcvT (PGH12_18980).
- GTP <=> 2,5-Diamino-6-(5-phospho-D-ribosylamino)pyrimidin-4(3H)-one. GTP + 4 H2O <=> Formate + 2,5-Diamino-6-(5-phospho-D-ribosylamino)pyrimidin-4(3H)-one + 2 Orthophosphate (R00425, EC 3.5.4.25). Catalysed by 3,4-dihydroxy 2-butanone 4-phosphate synthase / GTP cyclohydrolase II: ribB (PGH12_08945).
- D-Ribulose 5-phosphate <=> L-3,4-Dihydroxybutan-2-one 4-phosphate. D-Ribulose 5-phosphate <=> L-3,4-Dihydroxybutan-2-one 4-phosphate + Formate (R07281, EC 4.1.99.12). Catalysed by 3,4-dihydroxy 2-butanone 4-phosphate synthase / GTP cyclohydrolase II: ribB.
- 3,4-Dihydroxy-L-phenylalanine <=> 4,5-seco-Dopa. 3,4-Dihydroxy-L-phenylalanine + Oxygen <=> 4,5-seco-Dopa (R08836, EC 1.13.11.-). Catalysed by 4,5-DOPA dioxygenase extradiol: ygiD (PGH12_15325).
- Anthraniloyl-CoA <=> 2-Methylquinolin-4-ol. Anthraniloyl-CoA + 2 Malonyl-CoA <=> 2-Methylquinolin-4-ol + 3 CO2 + 3 CoA (R12049, EC 2.3.1.-). Catalysed by acyl carrier protein: PGH12_09925.
- L-Methionine <=> S-Adenosyl-L-methionine. Orthophosphate + Diphosphate + S-Adenosyl-L-methionine <=> ATP + L-Methionine + H2O (R00177, EC 2.5.1.6). Catalysed by S-adenosylmethionine synthetase: metK (PGH12_11575).
- (2S,4S)-4-Hydroxy-2,3,4,5-tetrahydrodipicolinate <=> 2,3,4,5-Tetrahydrodipicolinate. 2,3,4,5-Tetrahydrodipicolinate + NAD+ + H2O <=> (2S,4S)-4-Hydroxy-2,3,4,5-tetrahydrodipicolinate + NADH + H+ (R04198, EC 1.17.1.8). Catalysed by 4-hydroxy-tetrahydrodipicolinate reductase: dapB (PGH12_01150), dapB (PGH12_07330).
- (2S,4S)-4-Hydroxy-2,3,4,5-tetrahydrodipicolinate <=> 2,3,4,5-Tetrahydrodipicolinate. 2,3,4,5-Tetrahydrodipicolinate + NADP+ + H2O <=> (2S,4S)-4-Hydroxy-2,3,4,5-tetrahydrodipicolinate + NADPH + H+ (R04199, EC 1.17.1.8). Catalysed by 4-hydroxy-tetrahydrodipicolinate reductase: dapB.
- LL-2,6-Diaminoheptanedioate <=> meso-2,6-Diaminoheptanedioate (R02735, EC 5.1.1.7). Catalysed by diaminopimelate epimerase: dapF (PGH12_00240).
- 2-Dehydro-3-deoxy-D-arabino-heptonate 7-phosphate <=> 3-Dehydroquinate. 2-Dehydro-3-deoxy-D-arabino-heptonate 7-phosphate <=> 3-Dehydroquinate + Orthophosphate (R03083, EC 4.2.3.4). Catalysed by 3-dehydroquinate synthase: aroB (PGH12_03395).
- Acetyl-CoA <=> Malonyl-CoA. ATP + Acetyl-CoA + HCO3- <=> ADP + Orthophosphate + Malonyl-CoA (R00742, EC 6.4.1.2). Catalysed by acetyl-CoA carboxylase, biotin carboxylase subunit: accC (PGH12_10345).
- Acetate <=> Acetyl-CoA. ATP + Acetate + CoA <=> AMP + Diphosphate + Acetyl-CoA (R00235, EC 6.2.1.1). Catalysed by acetyl-CoA synthetase: acs (PGH12_00365).
- Pyruvate <=> Phosphoenolpyruvate. ATP + Pyruvate <=> ADP + Phosphoenolpyruvate (R00200, EC 2.7.1.40). Catalysed by pyruvate kinase: pyk (PGH12_09945).
- Pyruvate <=> Acetyl-CoA. Pyruvate + CoA + NAD+ <=> Acetyl-CoA + CO2 + NADH + H+ (R00209, EC 1.2.1.104). Catalysed by dihydrolipoyl dehydrogenase: lpdA.
- 2-Oxoglutarate <=> Succinyl-CoA. 2-Oxoglutarate + CoA + NAD+ <=> Succinyl-CoA + CO2 + NADH + H+ (R08549, EC 1.2.1.105). Catalysed by dihydrolipoyl dehydrogenase: lpdA.
- 2-Oxoadipate <=> Glutaryl-CoA. 2-Oxoadipate + CoA + NAD+ <=> Glutaryl-CoA + CO2 + NADH + H+ (R01933, EC 1.2.1.-). Catalysed by dihydrolipoyl dehydrogenase: lpdA.
- (S)-Malate <=> Fumarate. (S)-Malate <=> Fumarate + H2O (R01082, EC 4.2.1.2). Catalysed by fumarate hydratase, class II: fumC (PGH12_11940).
- 6-Phospho-D-gluconate <=> D-Ribulose 5-phosphate. 6-Phospho-D-gluconate + NADP+ <=> D-Ribulose 5-phosphate + CO2 + NADPH + H+ (R01528, EC 1.1.1.44). Catalysed by 6-phosphogluconate dehydrogenase: gndA (PGH12_02205).
- 6-Phospho-D-gluconate <=> D-Ribulose 5-phosphate. 6-Phospho-D-gluconate + NAD+ <=> D-Ribulose 5-phosphate + CO2 + NADH + H+ (R10221, EC 1.1.1.343). Catalysed by 6-phosphogluconate dehydrogenase: gndA.
- Succinate <=> Succinyl-CoA. ATP + Succinate + CoA <=> ADP + Orthophosphate + Succinyl-CoA (R00405, EC 6.2.1.5). Catalysed by succinyl-CoA synthetase alpha subunit: sucD (PGH12_08030).
- Xanthosine 5'-phosphate <=> Xanthine. Xanthosine 5'-phosphate + Diphosphate <=> Xanthine + 5-Phospho-alpha-D-ribose 1-diphosphate (R02142, EC 2.4.2.8). Catalysed by hypoxanthine phosphoribosyltransferase: hpt (PGH12_07370).
- Sulfate <=> Adenylyl sulfate. ATP + Sulfate <=> Diphosphate + Adenylyl sulfate (R00529, EC 2.7.7.4). Catalysed by sulfate adenylyltransferase subunit 2: cysD (PGH12_18695).
- 2-(Formamido)-N1-(5'-phosphoribosyl)acetamidine <=> Aminoimidazole ribotide. ATP + 2-(Formamido)-N1-(5'-phosphoribosyl)acetamidine <=> ADP + Orthophosphate + Aminoimidazole ribotide (R04208, EC 6.3.3.1). Catalysed by phosphoribosylformylglycinamidine cyclo-ligase: purM (PGH12_00140).
- Enzyme N6-(dihydrolipoyl)lysine + NAD+ <=> Enzyme N6-(lipoyl)lysine + NADH + H+ (R07618, EC 1.8.1.4). Catalysed by dihydrolipoyl dehydrogenase: lpdA.

This pathway is Biosynthesis of secondary metabolites - Chryseobacterium wangxinyae.
KEGG pathway cwg01110
Class: Pathway map
